One subsystem of AGORA 1.03 Lactobacillus vaginalis ATCC 49540, a genome-scale metabolic model of Lactobacillus vaginalis ATCC 49540: 6 reactions and 7 genes.

1. b-galactosidase, EC 3.2.1.108, 3.2.1.23
   H2O + Lactose -> D-Galactose + D-glucose  (cytosol)
   Genes: g.2018.peg.438 or g.2018.peg.31

2. Galactokinase
   ATP + D-Galactose -> ADP + (2R,3R,4S,5R,6R)-3,4,5-trihydroxy-6-(hydroxymethyl)oxan-2-yl phosphate + H+  (cytosol)
   Genes: g.2018.peg.165

3. Galactose-1-Phosphate Uridylyltransferase, EC 2.7.7.10, 2.7.7.64
   (2R,3R,4S,5R,6R)-3,4,5-trihydroxy-6-(hydroxymethyl)oxan-2-yl phosphate + H+ + UTP <-> Diphosphate + UDP-D-galactose(2-)  (cytosol)
   Genes: g.2018.peg.715

4. UDPglucose 4-Epimerase, EC 5.1.3.2
   UDPglucose <-> UDP-D-galactose(2-)  (cytosol)
   Genes: g.2018.peg.358 or g.2018.peg.634

5. UDPglucose-Hexose-1-Phosphate Uridylyltransferase, EC 2.7.7.12
   (2R,3R,4S,5R,6R)-3,4,5-trihydroxy-6-(hydroxymethyl)oxan-2-yl phosphate + UDPglucose <-> D-Glucose 1-phosphate + UDP-D-galactose(2-)  (cytosol)

6. UTP-Glucose-1-Phosphate Uridylyltransferase
   D-Glucose 1-phosphate + H+ + UTP <-> Diphosphate + UDPglucose  (cytosol)
   Genes: g.2018.peg.387

Genes: g.2018.peg.165, g.2018.peg.715, g.2018.peg.387, g.2018.peg.438, g.2018.peg.31, g.2018.peg.358, g.2018.peg.634

Subsystem: Galactose metabolism